Degradation of aromatic compounds - Rhizobium sp. ACO-34A
KEGG pathway rhia01220
Organism: Rhizobium sp. ACO-34A (Prokaryotes > Bacteria > Alphaproteobacteria > Rhizobium)
The steps and any description are KEGG's general ones. This genome's genes are matched to them by orthology.
Only part of this genome's gene assignments is listed here.
Class: Pathway map

[Reactions]
- Catechol => cis,cis-Muconate. Catechol + Oxygen <=> cis,cis-Muconate (R00817, EC 1.13.11.1). Catalysed by catechol 1,2-dioxygenase: ACO34A_23380.
- 4-Methylcatechol => 3-Methyl-cis,cis-hexadienedioate. 4-Methylcatechol + Oxygen <=> 3-Methyl-cis,cis-hexadienedioate (R05299, EC 1.13.11.1). Catalysed by catechol 1,2-dioxygenase: ACO34A_23380.
- epsilon-Caprolactone => 6-Hydroxyhexanoic acid. epsilon-Caprolactone + H2O <=> 6-Hydroxyhexanoic acid (R03751, EC 3.1.1.17). Catalysed by gluconolactonase: ACO34A_22655.
- 2-Chloromaleylacetate => 2-Maleylacetate. 2-Chloromaleylacetate + NADH <=> 2-Maleylacetate + NAD+ + Cl- (R05355, EC 1.3.1.32). Catalysed by maleylacetate reductase: ACO34A_00425.
- 1-Hydroxymethylnaphthalene => 1-Naphthaldehyde. 1-Hydroxymethylnaphthalene + NAD+ <=> 1-Naphthaldehyde + NADH + H+ (R06917, EC 1.1.1.1). Catalysed by S-(hydroxymethyl)glutathione dehydrogenase / alcohol dehydrogenase: ACO34A_18375; alcohol dehydrogenase, propanol-preferring: ACO34A_05145.
- (2-Naphthyl)methanol => 2-Naphthaldehyde. (2-Naphthyl)methanol + NAD+ <=> 2-Naphthaldehyde + NADH + H+ (R06927, EC 1.1.1.1). Catalysed by S-(hydroxymethyl)glutathione dehydrogenase / alcohol dehydrogenase: ACO34A_18375; alcohol dehydrogenase, propanol-preferring: ACO34A_05145.
- 2-Bromomaleylacetate => 2-Maleylacetate. 2-Bromomaleylacetate + NADH + H+ <=> 2-Maleylacetate + NAD+ + Bromide (R07781, EC 1.3.1.32). Catalysed by maleylacetate reductase: ACO34A_00425.

[Modules complete in this genome]
- Catechol ortho-cleavage, catechol => 3-oxoadipate (M00568)
